Path2Models BMID000000142722: Alanine, aspartate and glutamate metabolism
Organism: Escherichia coli UMNK88
32 reactions and 35 genes.
The model assigns no subsystems; reactions are grouped by the KEGG pathway of their KEGG reaction, so a group may be only a fragment of its pathway. Arrows are two-way because the pipeline did not curate directions.

1. 5-phosphoribosylamine:diphosphate phospho-alpha-D-ribosyltransferase (glutamate-amidating), EC 2.4.2.14
   H2O + L-glutamine zwitterion + 5-phosphoribosyl diphosphate <-> diphosphate(3-) + 5-phosphonato-D-ribosylaminium(1-) + L-glutamate  (intracellular)
   Genes: UMNK88_2863

2. hydrogen-carbonate:L-glutamine amido-ligase (ADP-forming, carbamate-phosphorylating), EC 6.3.5.5
   H2O + 2 ATP + L-glutamine zwitterion + bicarbonate <-> 2 H(+) + carbamoyl phosphate(2-) + 2 ADP + L-glutamate + phosphate  (intracellular)
   Genes: UMNK88_31 or UMNK88_32

3. carbamoyl-phosphate:L-aspartate carbamoyltransferase, EC 2.1.3.2
   H(+) + N-carbamoyl-L-aspartate(2-) + phosphate <-> carbamoyl phosphate(2-) + L-aspartate(1-)  (intracellular)
   Genes: UMNK88_5191 or UMNK88_5192

4. IMP:L-aspartate ligase (GDP-forming), EC 6.3.4.4
   H(+) + IMP(2-) + L-aspartate(1-) + GTP <-> 2 H(+) + GDP(2-) + N(6)-(1,2-dicarboxylatoethyl)-AMP(4-) + phosphate  (intracellular)
   Genes: UMNK88_5116

5. N6-(1,2-dicarboxyethyl)AMP AMP-lyase (fumarate-forming), EC 4.3.2.2
   AMP + fumarate(2-) <-> N(6)-(1,2-dicarboxylatoethyl)-AMP(4-)  (intracellular)
   Genes: UMNK88_1462

6. L-aspartate:ammonia ligase (AMP-forming), EC 6.3.1.1, 6.3.5.4
   H(+) + diphosphate(3-) + AMP + L-asparagine zwitterion <-> NH4(+) + ATP + L-aspartate(1-)  (intracellular)
   Genes: UMNK88_4556 or UMNK88_2232 or UMNK88_3654 or UMNK88_708

7. L-aspartate:L-glutamine amido-ligase (AMP-forming), EC 6.3.5.4
   H2O + ATP + L-glutamine zwitterion + L-aspartate(1-) <-> H(+) + diphosphate(3-) + AMP + L-asparagine zwitterion + L-glutamate  (intracellular)
   Genes: UMNK88_708 or UMNK88_2232 or UMNK88_3654 or UMNK88_4556 or UMNK88_3974 or UMNK88_3975

8. L-Asparagine amidohydrolase, EC 3.5.1.1, 3.5.1.38, 3.5.5.4
   NH4(+) + L-aspartate(1-) <-> L-asparagine zwitterion + H2O  (intracellular)
   Genes: UMNK88_2232 or UMNK88_3654 or UMNK88_4556 or UMNK88_708

9. L-Alanine:2-oxoglutarate aminotransferase, EC 2.6.1.2
   pyruvate + L-glutamate <-> 2-oxoglutarate + L-alanine zwitterion  (intracellular)
   Genes: UMNK88_2840

10. L-Glutamate:NADP+ oxidoreductase (transaminating), EC 1.4.1.13
   H(+) + 2-oxoglutarate + L-glutamine zwitterion + NADPH <-> NADP(+) + 2 L-glutamate  (intracellular)
   Genes: UMNK88_3974 or UMNK88_3975 or UMNK88_2226 or UMNK88_708

11. L-glutamate:NAD+ oxidoreductase (transaminating), EC 1.4.1.14
   H(+) + NADH(2-) + 2-oxoglutarate + L-glutamine zwitterion <-> NAD(+) + 2 L-glutamate  (intracellular)
   Genes: UMNK88_3974 or UMNK88_3975 or UMNK88_2226 or UMNK88_708

12. L-Glutamate:NADP+ oxidoreductase (deaminating), EC 1.4.1.13, 1.4.1.2, 1.4.1.3, 1.4.1.4
   H2O + NADP(+) + L-glutamate <-> H(+) + NH4(+) + 2-oxoglutarate + NADPH  (intracellular)
   Genes: UMNK88_2226 or UMNK88_3974 or UMNK88_3975

13. 4-aminobutanoate:2-oxoglutarate aminotransferase, EC 2.6.1.19
   4-oxobutanoate + L-glutamate <-> 4-aminobutanoate + 2-oxoglutarate  (intracellular)
   Genes: UMNK88_1638 or UMNK88_3331

14. L-glutamate 1-carboxy-lyase (4-aminobutanoate-forming), EC 4.1.1.15, 4.1.1.19
   H(+) + L-glutamate <-> CO(2) + 4-aminobutanoate  (intracellular)
   Genes: UMNK88_1898 or UMNK88_4295

15. 4-aminobutyrate transaminase (pyruvate dependent), EC 2.6.1.-, 2.6.1.96
   4-oxobutanoate + L-alanine zwitterion <-> 4-aminobutanoate + pyruvate  (intracellular)
   Genes: UMNK88_1638 or UMNK88_3331

16. L-Alanine:glyoxylate aminotransferase, EC 2.6.1.44
   pyruvate + glycine <-> L-alanine zwitterion + glyoxylate  (intracellular)
   Genes: UMNK88_2840

17. L-Alanine:NAD+ oxidoreductase (deaminating), EC 1.4.1.1
   H2O + L-alanine zwitterion + NAD(+) <-> H(+) + NADH(2-) + NH4(+) + pyruvate  (intracellular)
   Genes: UMNK88_2840

18. Succinate-semialdehyde:NAD+ oxidoreductase, EC 1.2.1.16, 1.2.1.24
   2 H(+) + NADH(2-) + succinate(2-) <-> 4-oxobutanoate + H2O + NAD(+)  (intracellular)
   Genes: UMNK88_3330

19. (S)-1-pyrroline-5-carboxylate:NAD+ oxidoreductase, EC 1.5.1.-, 1.5.1.12
   2 H2O + (S)-1-pyrroline-5-carboxylate + NAD(+) <-> H(+) + NADH(2-) + L-glutamate  (intracellular)
   Genes: UMNK88_1169

20. L-Glutamate:ammonia ligase (ADP-forming), EC 6.3.1.2
   H(+) + L-glutamine zwitterion + ADP + phosphate <-> NH4(+) + ATP + L-glutamate  (intracellular)
   Genes: UMNK88_4703 or UMNK88_1944 or UMNK88_538

21. L-Glutamine amidohydrolase, EC 1.4.1.13, 1.4.7.1, 3.5.1.2, 3.5.1.38, 4.3.3.6, 6.3.5.4, 6.3.5.5
   H2O + L-glutamine zwitterion <-> NH4(+) + L-glutamate  (intracellular)
   Genes: UMNK88_1944 or UMNK88_538 or UMNK88_4703

22. (S)-1-pyrroline-5-carboxylate:NADP+ oxidoreductase, EC 1.5.1.12
   2 H2O + (S)-1-pyrroline-5-carboxylate + NADP(+) <-> H(+) + NADPH + L-glutamate  (intracellular)
   Genes: UMNK88_1169

23. L-glutamine:D-fructose-6-phosphate isomerase (deaminating), EC 2.6.1.16
   L-glutamine zwitterion + beta-D-fructofuranose 6-phosphate(2-) <-> 2-ammonio-2-deoxy-D-glucopyranose 6-phosphate(1-) + L-glutamate  (intracellular)
   Genes: UMNK88_4541 or UMNK88_1391 or UMNK88_713

24. L-glutamate:NAD+ oxidoreductase (deaminating), EC 1.4.1.2, 1.4.1.3, 1.4.1.4
   H2O + NAD(+) + L-glutamate <-> H(+) + NADH(2-) + NH4(+) + 2-oxoglutarate  (intracellular)
   Genes: UMNK88_2226 or UMNK88_3974 or UMNK88_3975

25. L-Aspartate:2-oxoglutarate aminotransferase, EC 2.6.1.1
   oxaloacetate + L-glutamate <-> 2-oxoglutarate + L-aspartate(1-)  (intracellular)
   Genes: UMNK88_2840

26. L-Aspartic acid:oxygen oxidoreductase (deaminating), EC 1.4.3.15, 1.4.3.16, 1.4.3.2
   H2O + dioxygen + L-aspartate(1-) <-> NH4(+) + hydrogen peroxide + oxaloacetate  (intracellular)
   Genes: UMNK88_3228

27. L-Aspartate ammonia-lyase, EC 3.5.1.38, 4.3.1.1
   NH4(+) + fumarate(2-) <-> L-aspartate(1-)  (intracellular)
   Genes: UMNK88_5077

28. L-Citrulline:L-aspartate ligase (AMP-forming), EC 6.3.4.5
   H(+) + diphosphate(3-) + AMP + (N(omega)-L-arginino)succinate(1-) <-> L-citrulline zwitterion + ATP + L-aspartate(1-)  (intracellular)
   Genes: UMNK88_3933

29. L-alanine:oxaloacetate aminotransferase, EC 2.6.1.12
   pyruvate + L-aspartate(1-) <-> L-alanine zwitterion + oxaloacetate  (intracellular)
   Genes: UMNK88_2840

30. Carbon-dioxide:ammonia ligase (ADP-forming,carbamate-phosphorylating), EC 6.3.4.16
   3 H(+) + carbamoyl phosphate(2-) + 2 ADP + phosphate <-> CO(2) + NH4(+) + H2O + 2 ATP  (intracellular)
   Genes: UMNK88_3566 or UMNK88_370 or UMNK88_4645 or UMNK88_571

31. Succinate-semialdehyde:NADP+ oxidoreductase, EC 1.2.1.16, 1.2.1.79
   2 H(+) + succinate(2-) + NADPH <-> 4-oxobutanoate + H2O + NADP(+)  (intracellular)
   Genes: UMNK88_3330

32. 2-(Nomega-L-arginino)succinate arginine-lyase (fumarate-forming), EC 4.3.2.1
   L-argininium(1+) + fumarate(2-) <-> (N(omega)-L-arginino)succinate(1-)  (intracellular)
   Genes: UMNK88_4798